One subsystem of 1950516.0 (lanl/friendlyNets), a genome-scale metabolic model of Bacteroidales bacterium UBA3764: 5 reactions and 3 genes.
The model file names no subsystems; reactions are grouped by the subsystem or pathway that their identifiers have in BiGG, VMH, KEGG or MetaCyc, so a group may be only a fragment of its pathway.

1. RXN-11481, EC 4.2.1.59
   3-hydroxypimeloyl-ACP-methyl-esters → Enoylpimeloyl-ACP-methyl-esters + H2O  (cytosol)
   Genes: MDA3822730.1 or MDA3821339.1

2. 3-oxo-glutaryl-[acp] methyl ester synthase
   Malonyl-acp-methyl-ester + Malonyl-acyl-carrierprotein- ⇌ 3-Ketoglutaryl-ACP-methyl-ester + CO2 + ACP  (cytosol)
   Genes: MDA3823424.1

3. RXN-11477, EC 4.2.1.59
   3-Hydroxyglutaryl-ACP-methyl-ester → Enoylglutaryl-ACP-methyl-esters + H2O  (cytosol)
   Genes: MDA3822730.1 or MDA3821339.1

4. RXN-11478, EC 1.3.1.10
   NADPH + H+ + Enoylglutaryl-ACP-methyl-esters → Glutaryl-ACP-methyl-esters + NADP  (cytosol)

5. rxn46124_c0
   NAD + Glutaryl-ACP-methyl-esters → NADH + H+ + Enoylglutaryl-ACP-methyl-esters  (cytosol)

Genes: MDA3822730.1, MDA3821339.1, MDA3823424.1

Subsystem: biotin biosynthesis I